A KEGG organism pathway
Organism: Burkholderia mallei 2000031063 (Prokaryotes > Bacteria > Betaproteobacteria > Burkholderia)
The steps and any description are KEGG's general ones. This genome's genes are matched to them by orthology.

Reactions
- Gangliotriaosylceramide-II3 sulfate => Lactosylceramide sulfate. Gangliotriaosylceramide-II3 sulfate + H2O <=> Lactosylceramide sulfate + N-Acetyl-D-galactosamine (R12963, EC 3.2.1.52). Catalysed by hexosaminidase: DM57_1832.
- Globoside => alpha-D-Galactosyl-(1->4)-beta-D-galactosyl-(1->4)-beta-D-glucosyl-(1<->1)-ceramide. alpha-D-Galactosyl-(1->4)-beta-D-galactosyl-(1->4)-beta-D-glucosyl-(1<->1)-ceramide + N-Acetyl-D-galactosamine <=> Globoside + H2O (R04184, EC 3.2.1.52). Catalysed by hexosaminidase: DM57_1832.
- N-Acetyl-D-galactosaminyl-(N-acetylneuraminyl)-D-galactosyl-D-glucosylceramide => GM3. N-Acetyl-D-galactosaminyl-(N-acetylneuraminyl)-D-galactosyl-D-glucosylceramide + H2O <=> GM3 + N-Acetyl-D-galactosamine (R04586, EC 3.2.1.52). Catalysed by hexosaminidase: DM57_1832.
- GA2 => Lactosylceramide. GA2 + H2O <=> Lactosylceramide + N-Acetyl-D-galactosamine (R03492, EC 3.2.1.52). Catalysed by hexosaminidase: DM57_1832.

This pathway is Sphingolipid metabolism - Burkholderia mallei 2000031063.
KEGG pathway bmai00600
Class: Metabolism > Lipid metabolism
